AGORA2 Streptococcus agalactiae BSU260: Phenylalanine metabolism
Organism: Streptococcus agalactiae BSU260
11 reactions and 16 genes.

reaction | equation | compartment | EC | gene rule | PMID
3-deoxy-D-arabino-heptulosonate 7-phosphate synthetase | D-Erythrose 4-phosphate + H2O + Phosphoenolpyruvate → 2-Dehydro-3-deoxy-D-arabino-heptonate 7-phosphate + phosphate | cytosol | 4.1.2.15 | unknown genes and SAG0100_RS113255 | -
3-dehydroquinate synthase | 2-Dehydro-3-deoxy-D-arabino-heptonate 7-phosphate → 3-Dehydroquinate + phosphate | cytosol | 4.2.3.4 | SAG0100_RS111865 or WP_001195736.1 | -
3-dehydroquinate dehydratase, irreversible | 3-Dehydroquinate → 3-Dehydroshikimate + H2O | cytosol | 4.2.1.10 | SAG0100_RS111870 or WP_000589158.1 | -
shikimate dehydrogenase | 3-Dehydroshikimate + H+ + NADPH ⇌ NADP+ + Shikimate | cytosol | 1.1.1.25 | SAG0100_RS113225 or aroE | -
shikimate kinase | ATP + Shikimate → ADP + H+ + Shikimate 5-phosphate | cytosol | 2.7.1.71 | 1105231.3.694_1.peg | -
3-phosphoshikimate 1-carboxyvinyltransferase | Phosphoenolpyruvate + Shikimate 5-phosphate ⇌ 5-O-(1-Carboxyvinyl)-3-phosphoshikimate + phosphate | cytosol | 2.5.1.19 | 1105231.3.693_6.peg | -
chorismate synthase | 5-O-(1-Carboxyvinyl)-3-phosphoshikimate → chorismate + phosphate | cytosol | 4.2.3.5 | 1105231.3.2133_9.peg | -
chorismate mutase | chorismate → Prephenate | cytosol | 5.4.99.5 | 1105231.3.1345_10.peg or 1105231.3.1737_10.peg | -
L-arogenate:2-oxoglutarate aminotransferase | L-Arogenate + Oxaloacetate ⇌ L-aspartate + Prephenate | cytosol | 2.6.1.57 | 1105231.3.1115_18.peg or 1105231.3.1331_21.peg | -
Phenylalanine Transaminase | 2-Oxoglutarate + L-phenylalanine ⇌ L-glutamate + keto-phenylpyruvate | cytosol | 2.6.1.1, 2.6.1.42, 2.6.1.5, 2.6.1.57, 2.6.1.58, 2.6.1.9 | 1105231.3.1115_18.peg or 1105231.3.1331_21.peg | -
L-Phenylalanine Carboxy-Lyase | H+ + L-phenylalanine → CO2 + 2-phenylethanamine | cytosol | 4.1.1.28, 4.1.1.53 | SAG0100_RS114800 or WP_000019267.1 | -